KBase model GCF_000024785.1: genome-scale metabolic model of Gordonia bronchialis DSM 43247

The model has 1273 reactions, 1143 metabolites and 935 genes. Metabolites by compartment: cytosol 1041, extracellular space 102.
The model file names no subsystems; reactions are grouped by the subsystem or pathway that their identifiers have in BiGG, VMH, KEGG or MetaCyc, so a group may be only a fragment of its pathway.

Subsystems (reactions, genes):
- Reactions with no subsystem: 235, 248
- Exchange and demand reactions: 105, 0
- Glycerophospholipid metabolism: 91, 19
- Transport: 66, 68
- Purine metabolism: 53, 51
- Fatty acid biosynthesis: 37, 53
- Transport, Inner Membrane: 35, 33
- Porphyrin and chlorophyll metabolism: 34, 24
- Pyrimidine metabolism: 31, 33
- Arginine and proline metabolism: 23, 27
- Glycine, serine and threonine metabolism: 21, 33
- Valine, leucine and isoleucine degradation: 20, 51
- Glycolysis / Gluconeogenesis: 19, 35
- Phenylalanine, tyrosine and tryptophan biosynthesis: 19, 19
- Fatty acid elongation: 18, 29
- Lipopolysaccharide biosynthesis: 18, 0
- Ubiquinone and other terpenoid-quinone biosynthesis: 16, 13
- Alanine, aspartate and glutamate metabolism: 16, 28
- Cysteine and methionine metabolism: 14, 17
- Folate biosynthesis: 13, 8
- Inorganic Ion Transport and Metabolism: 13, 28
- Terpenoid backbone biosynthesis: 13, 9
- Histidine metabolism: 12, 25
- Nicotinate and nicotinamide metabolism: 12, 12
- Pentose phosphate pathway: 12, 13
- Oxidative Phosphorylation: 11, 30
- Citrate cycle (TCA cycle): 11, 12
- Pantothenate and CoA biosynthesis: 11, 12
- Glyoxylate and dicarboxylate metabolism: 11, 21
- Starch and sucrose metabolism: 10, 8
- Lipopolysaccharide Biosynthesis / Recycling: 10, 0
- Riboflavin metabolism: 9, 6
- Valine, leucine and isoleucine biosynthesis: 9, 9
- Lysine biosynthesis: 9, 6
- Pyruvate metabolism: 8, 11
- Peptidoglycan biosynthesis: 7, 7
- Benzoate degradation: 7, 12
- Propanoate metabolism: 7, 6
- One carbon pool by folate: 7, 6
- Inositol phosphate metabolism: 7, 7
- Fatty Acid Degradation: 7, 33
- Amino sugar and nucleotide sugar metabolism: 7, 8
- Streptomycin biosynthesis: 6, 8
- beta-Alanine metabolism: 6, 29
- Alternate Carbon Metabolism: 6, 5
- Vitamin B6 metabolism: 6, 9
- Thiamine metabolism: 6, 4
- Tyrosine metabolism: 6, 5
- Cofactor and Prosthetic Group Biosynthesis: 5, 8
- Phenylalanine metabolism: 5, 13
- Nitrogen metabolism: 5, 10
- Fructose and mannose metabolism: 4, 4
- Sulfur metabolism: 4, 4
- Transport, extracellular: 4, 3
- Glycerolipid metabolism: 4, 17
- Carotenoid biosynthesis: 3, 1
- Methane metabolism: 3, 3
- Ascorbate and aldarate metabolism: 3, 2
- Taurine and hypotaurine metabolism: 3, 3
- Galactose metabolism: 3, 5
- Citric Acid Cycle: 3, 6
- D-Glutamine and D-glutamate metabolism: 3, 3
- Glutathione metabolism: 3, 9
- Naphthalene degradation: 3, 1
- Biotin metabolism: 3, 3
- Cysteine Metabolism: 2, 7
- Transport, Vacuolar: 2, 1
- catechol degradation to beta-ketoadipate: 2, 2
- Carbon fixation in photosynthetic organisms: 2, 2
- Transport, Outer Membrane Porin: 2, 4
- Pentose and glucuronate interconversions: 2, 2
- Butanoate metabolism: 2, 29
- superpathway of chorismate metabolism: 2, 1
- Lysine degradation: 2, 14
- adenosylcobalamin biosynthesis II (aerobic): 2, 2
- D-Alanine metabolism: 2, 1
- aerobic respiration I (cytochrome c): 2, 9
- Synthesis and degradation of ketone bodies: 2, 4
- long-chain fatty acid activation: 2, 26
- Valine, leucine, and isoleucine metabolism: 2, 5
- Lipid A-core biosynthesis (E. coli K-12): 2, 0
- Biosynthesis of siderophore group nonribosomal peptides: 1, 1
- (aminomethyl)phosphonate degradation: 1, 1
- Methionine Metabolism: 1, 1
- Polycyclic aromatic hydrocarbon degradation: 1, 1
- Purine and Pyrimidine Biosynthesis: 1, 1
- poly(ribitol phosphate) wall teichoic acid biosynthesis I (B. subtilis): 1, 1
- Cyanoamino acid metabolism: 1, 1
- Vitamin B12 metabolism: 1, 1
- Butirosin and neomycin biosynthesis: 1, 2
- Teichoic acid biosynthesis: 1, 1
- superpathway of phospholipid biosynthesis I (bacteria): 1, 1
- Peptidoglycan Metabolism: 1, 3
- Aminobenzoate degradation: 1, 3
- 1,3-propanediol biosynthesis (engineered): 1, 1
- superoxide radicals degradation: 1, 2
- TCA cycle VII (acetate-producers): 1, 1
- Dioxin degradation: 1, 1
- Oxidoreduction of electron transfer metabolites: 1, 12
- Lipids: 1, 2
- glycerol degradation V: 1, 1
- heterolactic fermentation: 1, 1
- ATP biosynthesis: 1, 5
- Carbohydrates and related molecules: 1, 1
- ophiobolin F biosynthesis: 1, 1
- enterobacterial common antigen biosynthesis: 1, 1
- Quinone Biosynthesis: 1, 1
- Selenocompound metabolism: 1, 1
- pyruvate fermentation to hexanol (engineered): 1, 2
- pyruvate to cytochrome bo oxidase electron transfer: 1, 1
- L-valine degradation I: 1, 5
- Carbon fixation pathways in prokaryotes: 1, 5
- superpathway of cytosolic glycolysis (plants), pyruvate dehydrogenase and TCA cycle: 1, 1
- Channel-type facilitator: 1, 4
- Styrene degradation: 1, 3
- trehalose biosynthesis I: 1, 1
- Inositol Metabolism: 1, 1
- Nucleotide Metabolism: 1, 1
- arsenic detoxification (mammals): 1, 1
- superpathway of histidine, purine, and pyrimidine biosynthesis: 1, 1
- Tryptophan metabolism: 1, 3
- Respiration: 1, 3
- sedoheptulose bisphosphate bypass: 1, 1
- Alternate Carbon: 1, 1
- superpathway of purine nucleotides de novo biosynthesis II: 1, 1
- pentose phosphate pathway (oxidative branch) I: 1, 1
- Fatty acid activation: 1, 26
- superpathway of (Kdo)2-lipid A biosynthesis: 1, 0
- Fatty acid synthesis: 1, 0
- L-lysine biosynthesis I: 1, 0
- Threonine and Lysine Metabolism: 1, 0

Biomass reaction GramNegativeBiomass auto biomass: 35.5403 H2O + 40.1102 ATP + 0.00309647 NAD + 0.00309647 NADP + 0.00309647 CoA + 0.00309647 FAD + 0.00309647 Pyridoxal phosphate + 0.00309647 S-Adenosyl-L-methionine + 0.219088 L-Glutamate + 0.00309647 Heme + 0.00309647 Mn2+ + 0.50987 Glycine + 0.00309647 Zn2+ + 0.427934 L-Alanine + 0.135407 GTP + 0.285438 L-Lysine + 0.200831 L-Aspartate + 0.00309647 GSH + 0.00309647 Sulfate + 0.246697 L-Arginine + 0.0841036 CTP + 0.219088 L-Glutamine + 0.179456 L-Serine + 0.00309647 TPP + 0.00309647 Cu2+ + 0.127801 L-Methionine + 0.0908319 UTP + 0.00309647 Ca2+ + 0.0472019 L-Tryptophan + 0.154519 L-Phenylalanine + 0.120677 L-Tyrosine + 0.0761465 L-Cysteine + 0.00309647 Tetrahydrofolate + 0.00309647 Cl- + 0.375389 L-Leucine + 0.0105718 dATP + 0.00309647 Putrescine + 0.0792636 L-Histidine + 0.184355 L-Proline + 0.200831 L-Asparagine + 0.00309647 Co2+ + 0.352233 L-Valine + 0.211073 L-Threonine + 0.00309647 Calomide + 0.00309647 10-Formyltetrahydrofolate + 0.00309647 K+ + 0.00309647 Riboflavin + 0.0214639 dGTP + 0.00309647 Mg + 0.00309647 Spermidine + 0.241799 L-Isoleucine + 0.00309647 5-Methyltetrahydrofolate + 0.0214639 dCTP + 0.0105718 TTP + 0.00309647 Siroheme + 0.0250106 Bactoprenyl diphosphate + 0.00309647 Fe2+ + 0.00309647 fe3 + 0.00309647 ACP + 0.00309647 2-Demethylmenaquinone 8 + 0.0250106 core oligosaccharide lipid A + 0.00309647 Menaquinone 8 + 0.010648 phosphatidylethanolamine dioctadecanoyl + 0.010648 Phosphatidylglycerol dioctadecanoyl + 0.00309647 Ubiquinone-8 + 0.0250106 Peptidoglycan polymer (n subunits) + 0.010648 Diisoheptadecanoylphosphatidylethanolamine + 0.010648 Dianteisoheptadecanoylphosphatidylethanolamine + 0.010648 Diisoheptadecanoylphosphatidylglycerol + 0.010648 Dianteisoheptadecanoylphosphatidylglycerol + 0.010648 Stearoylcardiolipin (B. subtilis) + 0.010648 Isoheptadecanoylcardiolipin (B. subtilis) + 0.010648 Anteisoheptadecanoylcardiolipin (B. subtilis) + Protein biosynthesis + DNA replication + RNA transcription => 40 ADP + 39.9969 Phosphate + 0.48459 PPi + 40 H+ + 0.00309647 Dimethylbenzimidazole + 0.00309647 Cobinamide + Biomass + 0.00309647 apo-ACP + 0.0250106 Peptidoglycan polymer (n-1 subunits)